Folate metabolism in Salmonella enterica subsp enterica serovar Agona str 02 O 05
Subsystem of AGORA2 Salmonella enterica subsp enterica serovar Agona str 02 O 05, a genome-scale metabolic model of Salmonella enterica subsp enterica serovar Agona str 02 O 05, version 2.01. It holds 28 reactions and 29 genes.

1. 4-amino-4-deoxychorismate synthase (ADCS), EC 2.6.1.85
   chorismate + L-glutamine -> 4-amino-4-deoxychorismate + L-glutamate  (cytosol)
   Genes: 1265665.3.936_22.peg or 1265665.3.988_21.peg
   MetaNetX MNXR30623

2. 4-aminobenzoate synthase (ADCL), EC 4.1.3.38
   4-amino-4-deoxychorismate -> 4-Aminobenzoate + H+ + Pyruvate  (cytosol)
   Genes: 1265665.3.545.peg
   MetaNetX MNXR467

3. dihydropteroate synthase (DHPS), EC 2.5.1.15
   2-Amino-4-hydroxy-6-hydroxymethyl-7,8-dihydropteridine + 4-Aminobenzoate -> Dihydropteroate + H2O  (cytosol)
   Genes: (SA02_RS07700 or WP_000764711.1) or WP_000445179.1
   MetaNetX MNXR1587

4. dihydrofolate synthase (DHFS), EC 6.3.2.12
   ATP + Dihydropteroate + L-glutamate -> ADP + 7,8-Dihydrofolate + H+ + phosphate  (cytosol)
   Genes: 1265665.3.2482_11_19.peg
   MetaNetX MNXR32670

5. dihydrofolate reductase (DHFOR2), EC 1.5.1.3
   7,8-Dihydrofolate + NADP+ <-> Folate + NADPH  (cytosol)
   Genes: SA02_RS15105 or WP_000624379.1
   MetaNetX MNXR2269

6. Dihydrofolate Reductase (DHFR), EC 1.5.1.3
   7,8-Dihydrofolate + H+ + NADPH <-> NADP+ + 5,6,7,8-Tetrahydrofolate  (cytosol)
   Genes: 1265665.3.1696_12.peg
   Rhea 15012; KEGG R00939; MetaNetX MNXR97401

7. 5-Formyltetrahydrofolate:L-glutamate N-formiminotransferase (5MTHFGLUNFT)
   5-formyltetrahydrofolate(2-) + L-glutamate <-> H+ + N-Formyl-L-glutamate + 5,6,7,8-Tetrahydrofolate  (cytosol)
   Genes: SA02_RS28800 or WP_001285165.1

8. TetrahydrofolateL-glutamate gamma-ligase (ADP-forming) (FPGS_tm), EC 6.3.2.17
   ATP + L-glutamate + 5,6,7,8-Tetrahydrofolate -> ADP + H+ + phosphate + Tetrahydrofolyl-[Glu](2)  (cytosol)
   Genes: 1265665.3.2482_11_19.peg
   MetaNetX MNXR82872

9. Glutamate formiminotransferase (EC 2.1.2.5) @ Glutamate formyltransferase (GLUFORT)
   5-Formiminotetrahydrofolate + L-glutamate <-> N-Formimidoyl-L-glutamate + H+ + 5,6,7,8-Tetrahydrofolate  (cytosol)
   Genes: SA02_RS28800 or WP_001285165.1
   MetaNetX MNXR32839

10. Glycine Cleavage System (GLYCL), EC 2.1.2.10
   Glycine + NAD+ + 5,6,7,8-Tetrahydrofolate -> CO2 + 5,10-Methylenetetrahydrofolate + NADH + Ammonium  (cytosol)
   Genes: WP_000972961.1 or (WP_001028589.1 or SA02_RS17825)
   MetaNetX MNXR83036

11. methylenetetrahydrofolate reductase NADPH2 (METFR), EC 1.5.1.20
   5-Methyltetrahydrofolate + NADP+ <-> 2 H+ + 5,10-Methylenetetrahydrofolate + NADPH  (cytosol)
   Genes: WP_000007508.1 or SA02_RS13350
   MetaNetX MNXR3645

12. Methylenetetrahydrofolate Dehydrogenase (NADP) (MTHFD), EC 1.5.1.5
   5,10-Methylenetetrahydrofolate + NADP+ <-> 5,10-Methenyltetrahydrofolate + NADPH  (cytosol)
   Genes: SA02_RS16380 and SA02_RS16380
   Rhea 22815; KEGG R01220; MetaNetX MNXR101749

13. aminomethyltransferase (FOMETR)
   5-formyltetrahydrofolate(2-) + H+ <-> H2O + 5,10-Methenyltetrahydrofolate  (cytosol)
   Genes: WP_001028589.1 or SA02_RS17825
   MetaNetX MNXR2272

14. Methenyltetrahydrofolate Cyclohydrolase (MTHFC), EC 3.5.4.9
   H2O + 5,10-Methenyltetrahydrofolate <-> 10-Formyltetrahydrofolate + H+  (cytosol)
   Genes: SA02_RS16380 and SA02_RS16380
   Rhea 23703; KEGG R01655; MetaNetX MNXR101748

15. Folylpolyglutamate Synthetase (10Fthf) (FPGS7), EC 6.3.2.17
   10-Formyltetrahydrofolate + ATP + 4 L-glutamate -> 10-formyltetrahydrofolate-[Glu](5) + ADP + 3 H2O + H+ + phosphate  (cytosol)
   Genes: SA02_RS18620 and SA02_RS18620
   MetaNetX MNXR81305

16. formyltetrahydrofolate deformylase (FTHFD), EC 3.5.1.10
   10-Formyltetrahydrofolate + H2O -> Formate + H+ + 5,6,7,8-Tetrahydrofolate  (cytosol)
   Genes: SA02_RS12190 or WP_001191152.1
   MetaNetX MNXR2317

17. rxn03005 (THFHL)
   N2-Formyl-N1-(5-phospho-D-ribosyl)glycinamide + 2 H+ + 5,6,7,8-Tetrahydrofolate <-> N1-(5-Phospho-D-ribosyl)glycinamide + H2O + 5,10-Methenyltetrahydrofolate  (cytosol)
   Genes: WP_001028589.1 or SA02_RS17825

18. dihydropteroate synthase (FOLD3), EC 2.5.1.15
   2-Amino-4-hydroxy-6-hydroxymethyl-7,8-dihydropteridine diphosphate + 4-Aminobenzoate -> Dihydropteroate + Diphosphate  (cytosol)
   Genes: 1265665.3.44.peg
   MetaNetX MNXR69004

19. Meso-diaminopimelate D-dehydrogenase (DAPMDH), EC 1.4.1.16
   meso-2,6-Diaminoheptanedioate + H2O + NADP+ <-> H+ + L-2-Amino-6-oxopimelate + NADPH + Ammonium  (cytosol)
   Genes: 1265665.3.3895.peg
   MetaNetX MNXR93769

20. Dihydroneopterin triphosphate pyrophosphatase (DNTPPA), EC 3.6.1.-
   7,8-dihydroneopterin 3-triphosphate(4-) + H2O -> Dihydroneopterin monophosphate + H+ + Diphosphate  (cytosol)
   MetaNetX MNXR1717

21. Dihydroneopterin monophosphate dephosphorylase (DNMPPA), EC 3.6.1.-
   Dihydroneopterin monophosphate + H2O -> Dihydroneopterin + phosphate  (cytosol)
   MetaNetX MNXR1716

22. dihydroneopterin aldolase (DHNPA), EC 4.1.2.25
   Dihydroneopterin -> 2-Amino-4-hydroxy-6-hydroxymethyl-7,8-dihydropteridine + glycolaldehyde  (cytosol)
   Genes: 1265665.3.4636_7.peg
   MetaNetX MNXR1567

23. 2-amino-4-hydroxy-6-hydroxymethyldihydropteridine diphosphokinase (HPPK), EC 2.7.6.3
   2-Amino-4-hydroxy-6-hydroxymethyl-7,8-dihydropteridine + ATP -> 2-Amino-4-hydroxy-6-hydroxymethyl-7,8-dihydropteridine diphosphate + AMP + H+  (cytosol)
   Genes: 1265665.3.4311.peg
   MetaNetX MNXR55638

24. 5-Formethyltetrahydrofolate Cyclo-Ligase (FTHFCL), EC 6.3.3.2
   5-formyltetrahydrofolate(2-) + ATP -> ADP + 5,10-Methenyltetrahydrofolate + phosphate  (cytosol)
   Genes: (SA02_RS24700 or WP_006493293.1) or WP_001263741.1
   Rhea 10491; KEGG R02301; MetaNetX MNXR99668

25. GTP 7, 8-8, 9-Dihydrolase (r0120), EC 3.5.4.16
   GTP + H2O -> Formamidopyrimidine nucleoside triphosphate  (cytosol)
   Genes: SA02_RS28435
   MetaNetX MNXR2834

26. Formamidopyrimidine Nucleoside Triphosphate 7, 8-8, 9-Dihydrolase (r0775), EC 3.5.4.16
   Formamidopyrimidine nucleoside triphosphate + H2O -> 2,5-Diaminopyrimidine nucleoside triphosphate + Formate + H+  (cytosol)
   Genes: SA02_RS28435
   MetaNetX MNXR85297

27. GTP 7, 8-8, 9-Dihydrolase (r0777), EC 3.5.4.16
   2,5-Diaminopyrimidine nucleoside triphosphate -> 2,5-Diamino-6-(5-triphosphoryl-3,4-trihydroxy-2-oxopentyl)- amino-4-oxopyrimidine  (cytosol)
   Genes: SA02_RS28435
   MetaNetX MNXR74388

28. 2-Amino-4-Hydroxy-6- (Erythro-1, 2, 3-Trihydroxypropyl) Dihydropteridine Triphosphate 7, 8-8, 9-Dihydrolase (r0708), EC 3.5.4.16
   7,8-dihydroneopterin 3-triphosphate(4-) + H2O -> 2,5-Diamino-6-(5-triphosphoryl-3,4-trihydroxy-2-oxopentyl)- amino-4-oxopyrimidine  (cytosol)
   Genes: SA02_RS28435
   MetaNetX MNXR74304